Pathway: Biosynthesis of nucleotide sugars - Coprococcus eutactus
KEGG pathway cev01250
Organism: Coprococcus eutactus (Prokaryotes > Bacteria > Clostridia > Coprococcus)
Derived from the reference map by orthology, which does not show that the pathway is active here.
Class: Pathway map

dTDP-L-Rha biosynthesis, Glc-1P => dTDP-L-Rha (module M00793, complete in this genome)
1) D-Glucose 1-phosphate => dTDP-glucose. dTTP + D-Glucose 1-phosphate <=> Diphosphate + dTDP-glucose (R02328, EC 2.7.7.24). Catalysed by glucose-1-phosphate thymidylyltransferase: rfbA (LK421_04750).
2) dTDP-glucose => dTDP-4-oxo-6-deoxy-D-glucose. dTDP-glucose <=> dTDP-4-oxo-6-deoxy-D-glucose + H2O (R06513, EC 4.2.1.46). Catalysed by dTDP-glucose 4,6-dehydratase: rfbB (LK421_04745).
3) dTDP-4-oxo-6-deoxy-D-glucose <=> dTDP-4-dehydro-beta-L-rhamnose (R06514, EC 5.1.3.13). Catalysed by dTDP-4-dehydrorhamnose 3,5-epimerase: rfbC (LK421_04735).
4) dTDP-4-dehydro-beta-L-rhamnose => dTDP-L-rhamnose. dTDP-L-rhamnose + NADP+ <=> dTDP-4-dehydro-beta-L-rhamnose + NADPH + H+ (R02777, EC 1.1.1.133). Catalysed by dTDP-4-dehydrorhamnose reductase: rfbD (LK421_04740).

UDP-GlcNAc biosynthesis, prokaryotes, Fru-6P => UDP-GlcNAc (module M00909, complete in this genome)
1) D-Fructose 6-phosphate => D-Glucosamine 6-phosphate. L-Glutamine + D-Fructose 6-phosphate <=> L-Glutamate + D-Glucosamine 6-phosphate (R00768, EC 2.6.1.16). Catalysed by glutamine---fructose-6-phosphate transaminase (isomerizing): glmS (LK421_07555).
2) D-Glucosamine 6-phosphate => alpha-D-Glucosamine 1-phosphate. alpha-D-Glucosamine 1-phosphate <=> D-Glucosamine 6-phosphate (R02060, EC 5.4.2.10). Catalysed by phosphoglucosamine mutase: glmM (LK421_03125).
3) alpha-D-Glucosamine 1-phosphate => N-Acetyl-alpha-D-glucosamine 1-phosphate. Acetyl-CoA + alpha-D-Glucosamine 1-phosphate <=> CoA + N-Acetyl-alpha-D-glucosamine 1-phosphate (R05332, EC 2.3.1.157). Catalysed by glucosamine-1-phosphate N-acetyltransferase: LK421_11605.
4) N-Acetyl-alpha-D-glucosamine 1-phosphate => UDP-N-acetyl-alpha-D-glucosamine. UTP + N-Acetyl-alpha-D-glucosamine 1-phosphate <=> Diphosphate + UDP-N-acetyl-alpha-D-glucosamine (R00416, EC 2.7.7.23). Catalysed by UDP-N-acetylglucosamine pyrophosphorylase: LK421_09050.

UDP-Gal biosynthesis, Gal => UDP-Gal (module M00554, complete in this genome)
1) alpha-D-Galactose => alpha-D-Galactose 1-phosphate. ATP + alpha-D-Galactose <=> ADP + alpha-D-Galactose 1-phosphate (R01092, EC 2.7.1.6). Catalysed by galactokinase: LK421_05870.
2) alpha-D-Galactose 1-phosphate => UDP-alpha-D-galactose. UDP-glucose + alpha-D-Galactose 1-phosphate <=> D-Glucose 1-phosphate + UDP-alpha-D-galactose (R00955, EC 2.7.7.12). Catalysed by UDPglucose--hexose-1-phosphate uridylyltransferase: galT (LK421_05865).

UDP-Galf biosynthesis, UDP-Glc => UDP-Galf (module M01004, complete in this genome)
1) UDP-glucose <=> UDP-alpha-D-galactose (R00291, EC 5.1.3.2). Catalysed by UDP-glucose 4-epimerase: galE (LK421_05860).
2) UDP-alpha-D-galactose <=> UDP-alpha-D-galactofuranose (R00505, EC 5.4.99.9). Catalysed by UDP-galactopyranose mutase: glf (LK421_05815).

UDP-MurNAc biosynthesis, Fru-6P => UDP-MurNAc (module M00995, partly present)
1) D-Fructose 6-phosphate => D-Glucosamine 6-phosphate. Reaction R00768 (glmS), as in step 1 of module M00909.
2) D-Glucosamine 6-phosphate => alpha-D-Glucosamine 1-phosphate. Reaction R02060 (glmM), as in step 2 of module M00909.
3) alpha-D-Glucosamine 1-phosphate => N-Acetyl-alpha-D-glucosamine 1-phosphate. Reaction R05332 (LK421_11605), as in step 3 of module M00909.
4) N-Acetyl-alpha-D-glucosamine 1-phosphate => UDP-N-acetyl-alpha-D-glucosamine. Reaction R00416 (LK421_09050), as in step 4 of module M00909.
5) UDP-N-acetyl-alpha-D-glucosamine => UDP-N-acetyl-3-(1-carboxyvinyl)-D-glucosamine. Phosphoenolpyruvate + UDP-N-acetyl-alpha-D-glucosamine <=> UDP-N-acetyl-3-(1-carboxyvinyl)-D-glucosamine + Orthophosphate (R00660, EC 2.5.1.7). Catalysed by UDP-N-acetylglucosamine 1-carboxyvinyltransferase: LK421_07515.
6) UDP-N-acetyl-3-(1-carboxyvinyl)-D-glucosamine => UDP-N-acetylmuramate. UDP-N-acetylmuramate + NAD+ <=> UDP-N-acetyl-3-(1-carboxyvinyl)-D-glucosamine + NADH + H+ (R03191, EC 1.3.1.98). Catalysed by UDP-N-acetylmuramate dehydrogenase: murB (LK421_03245). Alternatively: UDP-N-acetylmuramate + NADP+ <=> UDP-N-acetyl-3-(1-carboxyvinyl)-D-glucosamine + NADPH + H+ (R03192, EC 1.3.1.98). Catalysed by UDP-N-acetylmuramate dehydrogenase: murB.

UDP-Glc biosynthesis, Glc => UDP-Glc (module M00549, partly present)
1) alpha-D-Glucose => alpha-D-Glucose 6-phosphate. ATP + alpha-D-Glucose <=> ADP + alpha-D-Glucose 6-phosphate (R01786, EC 2.7.1.2). Catalysed by glucokinase: LK421_03250.
2) alpha-D-Glucose 6-phosphate => D-Glucose 1-phosphate. D-Glucose 1-phosphate <=> alpha-D-Glucose 6-phosphate (R00959, EC 5.4.2.2). Catalysed by phosphoglucomutase: LK421_05115, LK421_05120, LK421_05125, LK421_06675.
3) D-Glucose 1-phosphate => UDP-glucose. Reaction R00289. No gene is listed for this step.

Further reactions
  D-Fructose 6-phosphate <=> D-Mannose 6-phosphate. D-Mannose 6-phosphate <=> D-Fructose 6-phosphate (R00772, EC 5.3.1.8). Catalysed by mannose-6-phosphate isomerase: LK421_05060.
  D-Glucose 1-phosphate => ADP-glucose. ATP + D-Glucose 1-phosphate <=> Diphosphate + ADP-glucose (R00948, EC 2.7.7.27). Catalysed by glucose-1-phosphate adenylyltransferase: LK421_09035, glgD (LK421_09040).
  alpha-D-Glucose 6-phosphate <=> D-Fructose 6-phosphate (R13199, EC 5.3.1.9). Catalysed by glucose-6-phosphate isomerase: LK421_06320.
  UDP-L-arabinose <=> UDP-L-arabinofuranose (R09009, EC 5.4.99.9). Catalysed by UDP-galactopyranose mutase: glf.
  D-Fructose => D-Fructose 6-phosphate. ATP + D-Fructose <=> ADP + D-Fructose 6-phosphate (R00760, EC 2.7.1.4). Catalysed by fructokinase: LK421_02485, LK421_03715, LK421_09555.

Modules complete in this genome
  UDP-Gal biosynthesis, Gal => UDP-Gal (M00554)
  dTDP-L-Rha biosynthesis, Glc-1P => dTDP-L-Rha (M00793)
  UDP-GlcNAc biosynthesis, prokaryotes, Fru-6P => UDP-GlcNAc (M00909)
  UDP-Galf biosynthesis, UDP-Glc => UDP-Galf (M01004)
